Glycerolipid metabolism in an organism or community that the file does not name
Subsystem of Saccharomyces (27410/group-assignment-2021-Group-69420-lycopene-production-in-S.cerevisiae), a genome-scale metabolic model of an organism or community that the file does not name. It holds 3 reactions and 6 genes.
The model file names no subsystems; reactions are grouped by the subsystem or pathway that their identifiers have in BiGG, VMH, KEGG or MetaCyc, so a group may be only a fragment of its pathway.

1. Alcohol dehydrogenase  glycerol  NADP (ALCD19y), EC 1.1.1.72
   D-Glyceraldehyde + H+ + Nicotinamide adenine dinucleotide phosphate - reduced -> Glycerol + Nicotinamide adenine dinucleotide phosphate  (cytosol)
   Genes: NP_010656.1 or NP_011972.1 or NP_015237.1

2. Dihydroxyacetone kinase (DHAK), EC 2.7.1.29
   ATP + Dihydroxyacetone -> ADP + Dihydroxyacetone phosphate + H+  (cytosol)
   Genes: NP_013641.1 or NP_116602.1

3. D-Glyceraldehyde dehydrogenase (GLYALDDr), EC 1.2.1.3
   D-Glyceraldehyde + H2O + Nicotinamide adenine dinucleotide -> (R)-Glycerate + 2 H+ + Nicotinamide adenine dinucleotide - reduced  (cytosol)
   Genes: NP_011904.1